# Biosynthesis of nucleotide sugars - Pseudodesulfovibrio methanolicus
KEGG pathway pmen01250
Organism: Pseudodesulfovibrio methanolicus (Prokaryotes > Bacteria > Thermodesulfobacteriota > Pseudodesulfovibrio)
The steps and any description are KEGG's general ones. This genome's genes are matched to them by orthology.
Only part of this genome's gene assignments is listed here.
Class: Pathway map

UDP-MurNAc biosynthesis, Fru-6P => UDP-MurNAc (module M00995, complete in this genome):
1. D-Fructose 6-phosphate => D-Glucosamine 6-phosphate. Reaction R00768.
2. D-Glucosamine 6-phosphate => alpha-D-Glucosamine 1-phosphate. alpha-D-Glucosamine 1-phosphate <=> D-Glucosamine 6-phosphate (R02060, EC 5.4.2.10). Catalysed by phosphoglucosamine mutase: glmM (V8V93_14300).
3. alpha-D-Glucosamine 1-phosphate => N-Acetyl-alpha-D-glucosamine 1-phosphate. Acetyl-CoA + alpha-D-Glucosamine 1-phosphate <=> CoA + N-Acetyl-alpha-D-glucosamine 1-phosphate (R05332, EC 2.3.1.157). Catalysed by bifunctional UDP-N-acetylglucosamine pyrophosphorylase / glucosamine-1-phosphate N-acetyltransferase: glmU (V8V93_04665).
4. N-Acetyl-alpha-D-glucosamine 1-phosphate => UDP-N-acetyl-alpha-D-glucosamine. UTP + N-Acetyl-alpha-D-glucosamine 1-phosphate <=> Diphosphate + UDP-N-acetyl-alpha-D-glucosamine (R00416, EC 2.7.7.23). Catalysed by bifunctional UDP-N-acetylglucosamine pyrophosphorylase / glucosamine-1-phosphate N-acetyltransferase: glmU.
5. UDP-N-acetyl-alpha-D-glucosamine => UDP-N-acetyl-3-(1-carboxyvinyl)-D-glucosamine. Phosphoenolpyruvate + UDP-N-acetyl-alpha-D-glucosamine <=> UDP-N-acetyl-3-(1-carboxyvinyl)-D-glucosamine + Orthophosphate (R00660, EC 2.5.1.7). Catalysed by UDP-N-acetylglucosamine 1-carboxyvinyltransferase: murA (V8V93_14850).
6. UDP-N-acetyl-3-(1-carboxyvinyl)-D-glucosamine => UDP-N-acetylmuramate. UDP-N-acetylmuramate + NAD+ <=> UDP-N-acetyl-3-(1-carboxyvinyl)-D-glucosamine + NADH + H+ (R03191, EC 1.3.1.98). Catalysed by UDP-N-acetylmuramate dehydrogenase: murB (V8V93_18810). Alternatively: UDP-N-acetylmuramate + NADP+ <=> UDP-N-acetyl-3-(1-carboxyvinyl)-D-glucosamine + NADPH + H+ (R03192, EC 1.3.1.98). Catalysed by UDP-N-acetylmuramate dehydrogenase: murB.

ADP-LDmanHep biosynthesis, sedoheptulose-7P => ADP-LDmanHep (module M00064, complete in this genome):
1. Sedoheptulose 7-phosphate => D-glycero-beta-D-manno-Heptose 7-phosphate. Reaction R05645.
2. D-glycero-beta-D-manno-Heptose 7-phosphate => D-glycero-beta-D-manno-Heptose 1,7-bisphosphate. ATP + D-glycero-beta-D-manno-Heptose 7-phosphate <=> ADP + D-glycero-beta-D-manno-Heptose 1,7-bisphosphate (R05646, EC 2.7.1.167). Catalysed by D-glycero-beta-D-manno-heptose-7-phosphate kinase: rfaE1 (V8V93_02560).
3. D-glycero-beta-D-manno-Heptose 1,7-bisphosphate => D-glycero-beta-D-manno-Heptose 1-phosphate. D-glycero-beta-D-manno-Heptose 1,7-bisphosphate + H2O <=> D-glycero-beta-D-manno-Heptose 1-phosphate + Orthophosphate (R05647, EC 3.1.3.82). Catalysed by D-glycero-D-manno-heptose 1,7-bisphosphate phosphatase: gmhB (V8V93_08890).
4. D-glycero-beta-D-manno-Heptose 1-phosphate => ADP-D-glycero-beta-D-manno-heptose. ATP + D-glycero-beta-D-manno-Heptose 1-phosphate <=> Diphosphate + ADP-D-glycero-beta-D-manno-heptose (R05644, EC 2.7.7.70). Catalysed by D-glycero-beta-D-manno-heptose 1-phosphate adenylyltransferase: rfaE2 (V8V93_01440).
5. ADP-D-glycero-beta-D-manno-heptose <=> ADP-L-glycero-beta-D-manno-heptose (R05176, EC 5.1.3.20). Catalysed by ADP-L-glycero-D-manno-heptose 6-epimerase: rfaD (V8V93_00005).

dTDP-L-Rha biosynthesis, Glc-1P => dTDP-L-Rha (module M00793, complete in this genome):
1. D-Glucose 1-phosphate => dTDP-glucose. dTTP + D-Glucose 1-phosphate <=> Diphosphate + dTDP-glucose (R02328, EC 2.7.7.24). Catalysed by glucose-1-phosphate thymidylyltransferase: rfbA (V8V93_13600).
2. dTDP-glucose => dTDP-4-oxo-6-deoxy-D-glucose. dTDP-glucose <=> dTDP-4-oxo-6-deoxy-D-glucose + H2O (R06513, EC 4.2.1.46). Catalysed by dTDP-glucose 4,6-dehydratase: rfbB (V8V93_13410).
3. dTDP-4-oxo-6-deoxy-D-glucose <=> dTDP-4-dehydro-beta-L-rhamnose (R06514, EC 5.1.3.13). Catalysed by dTDP-4-dehydrorhamnose 3,5-epimerase: rfbC (V8V93_09905).
4. dTDP-4-dehydro-beta-L-rhamnose => dTDP-L-rhamnose. dTDP-L-rhamnose + NADP+ <=> dTDP-4-dehydro-beta-L-rhamnose + NADPH + H+ (R02777, EC 1.1.1.133). Catalysed by dTDP-4-dehydrorhamnose reductase: rfbD (V8V93_13415).

CMP-KDO biosynthesis, ribulose-5P => CMP-KDO (module M00063, complete in this genome):
1. D-Ribulose 5-phosphate => D-Arabinose 5-phosphate. Reaction R01530.
2. D-Arabinose 5-phosphate => 3-Deoxy-D-manno-octulosonate 8-phosphate. 3-Deoxy-D-manno-octulosonate 8-phosphate + Orthophosphate <=> Phosphoenolpyruvate + D-Arabinose 5-phosphate + H2O (R03254, EC 2.5.1.55). Catalysed by 2-dehydro-3-deoxyphosphooctonate aldolase (KDO 8-P synthase): kdsA (V8V93_12550).
3. 3-Deoxy-D-manno-octulosonate 8-phosphate => 3-Deoxy-D-manno-octulosonate. Reaction R03350.
4. 3-Deoxy-D-manno-octulosonate => CMP-3-deoxy-D-manno-octulosonate. CTP + 3-Deoxy-D-manno-octulosonate <=> Diphosphate + CMP-3-deoxy-D-manno-octulosonate (R03351, EC 2.7.7.38). Catalysed by 3-deoxy-manno-octulosonate cytidylyltransferase (CMP-KDO synthetase): kdsB (V8V93_08905).

UDP-GlcA/GalA biosynthesis, UDP-Glc => UDP-GlcA => UDP-GalA (module M00999, complete in this genome):
1. UDP-glucose => UDP-glucuronate. UDP-glucose + H2O + 2 NAD+ <=> UDP-glucuronate + 2 NADH + 2 H+ (R00286, EC 1.1.1.22). Catalysed by UDPglucose 6-dehydrogenase: V8V93_11125.
2. UDP-glucuronate <=> UDP-D-galacturonate (R01385, EC 5.1.3.6). Catalysed by UDP-glucuronate 4-epimerase: V8V93_02580.

CDP-Tyv biosynthesis, Glc-1P => CDP-Par => CDP-Tyv (module M01029, partly present):
1. D-Glucose 1-phosphate => CDP-glucose. CTP + D-Glucose 1-phosphate <=> Diphosphate + CDP-glucose (R00956, EC 2.7.7.33). Catalysed by glucose-1-phosphate cytidylyltransferase: rfbF (V8V93_13750).
2. CDP-glucose => CDP-4-dehydro-6-deoxy-D-glucose. CDP-glucose <=> CDP-4-dehydro-6-deoxy-D-glucose + H2O (R02426, EC 4.2.1.45). Catalysed by CDP-glucose 4,6-dehydratase: rfbG (V8V93_13755), rfbG (V8V93_14965).
3. CDP-4-dehydro-6-deoxy-D-glucose => CDP-4-dehydro-3,6-dideoxy-D-glucose. Reaction R03391 or R03392.
4. CDP-4-dehydro-3,6-dideoxy-D-glucose => CDP-3,6-dideoxy-D-glucose. Reaction R04265.
5. CDP-3,6-dideoxy-D-glucose <=> CDP-3,6-dideoxy-D-mannose (R04266, EC 5.1.3.10). Catalysed by CDP-paratose 2-epimerase: V8V93_02240.

Further reactions:
UDP-N-acetyl-alpha-D-glucosamine => UDP-2-acetamido-2,6-dideoxy-beta-L-arabino-hexos-4-ulose. UDP-N-acetyl-alpha-D-glucosamine <=> UDP-2-acetamido-2,6-dideoxy-beta-L-arabino-hexos-4-ulose + H2O (R09697, EC 4.2.1.115). Catalysed by UDP-N-acetylglucosamine 4,6-dehydratase: pseB (V8V93_03305).
GDP-mannose => GDP-4-dehydro-6-deoxy-D-mannose. GDP-mannose <=> GDP-4-dehydro-6-deoxy-D-mannose + H2O (R00888, EC 4.2.1.47). Catalysed by GDPmannose 4,6-dehydratase: gmd (V8V93_03280).
D-glycero-alpha-D-manno-Heptose 1,7-bisphosphate => D-glycero-alpha-D-manno-Heptose 1-phosphate. D-glycero-alpha-D-manno-Heptose 1,7-bisphosphate + H2O <=> D-glycero-alpha-D-manno-Heptose 1-phosphate + Orthophosphate (R09771, EC 3.1.3.83). Catalysed by D-glycero-D-manno-heptose 1,7-bisphosphate phosphatase: gmhB.
D-Glucose 1-phosphate => UDP-glucose. UTP + D-Glucose 1-phosphate <=> Diphosphate + UDP-glucose (R00289, EC 2.7.7.9). Catalysed by UTP--glucose-1-phosphate uridylyltransferase: galU (V8V93_14295).
UDP-glucuronate => UDP-D-xylose. UDP-glucuronate <=> UDP-D-xylose + CO2 (R01384, EC 4.1.1.35). Catalysed by UDP-glucuronate decarboxylase: V8V93_02260.
UDP-N-acetyl-alpha-D-glucosamine <=> UDP-N-acetyl-D-mannosamine (R00420, EC 5.1.3.14). Catalysed by UDP-N-acetylglucosamine 2-epimerase (non-hydrolysing): wecB (V8V93_16585).
UDP-glucose <=> UDP-alpha-D-galactose (R00291, EC 5.1.3.2). Catalysed by UDP-glucose 4-epimerase: galE (V8V93_16075).
D-Fructose => D-Fructose 6-phosphate. ATP + D-Fructose <=> ADP + D-Fructose 6-phosphate (R00760, EC 2.7.1.4). Catalysed by fructokinase: V8V93_00875.

Modules complete in this genome:
CMP-KDO biosynthesis, ribulose-5P => CMP-KDO (M00063)
ADP-LDmanHep biosynthesis, sedoheptulose-7P => ADP-LDmanHep (M00064)
UDP-Glc biosynthesis, Glc => UDP-Glc (M00549)
dTDP-L-Rha biosynthesis, Glc-1P => dTDP-L-Rha (M00793)
UDP-GlcNAc biosynthesis, prokaryotes, Fru-6P => UDP-GlcNAc (M00909)
UDP-MurNAc biosynthesis, Fru-6P => UDP-MurNAc (M00995)
UDP-GlcA/GalA biosynthesis, UDP-Glc => UDP-GlcA => UDP-GalA (M00999)
UDP-ManNAcA biosynthesis, UDP-GlcNAc => UDP-ManNAcA (M01014)
UDP-Galf biosynthesis, UDP-Glc => UDP-Galf (M01004)
